Pyruvate metabolism in Propionibacterium acnes 266
Subsystem of Path2Models BMID000000142828, a genome-scale metabolic model of Propionibacterium acnes 266. It holds 26 reactions and 33 genes.
The model assigns no subsystems; reactions are grouped by the KEGG pathway of their KEGG reaction, so a group may be only a fragment of its pathway. Arrows are two-way because the pipeline did not curate directions.

1. Acetyl-CoA:carbon-dioxide ligase (ADP-forming) (MNXR358_i), EC 6.4.1.2
   H(+) + malonyl-CoA(5-) + ADP + phosphate ⇌ acetyl-CoA(4-) + ATP + bicarbonate  (intracellular)
   Genes: PAZ_c17910

2. Pyruvate:carbon-dioxide ligase (ADP-forming) (MNXR4112_i), EC 6.4.1.1
   pyruvate + ATP + bicarbonate ⇌ H(+) + oxaloacetate + ADP + phosphate  (intracellular)
   Genes: PAZ_c20970

3. (S)-malate:NAD+ oxidoreductase (MNXR3464_i), EC 1.1.1.299, 1.1.1.37, 1.1.1.38
   H(+) + NADH(2-) + oxaloacetate ⇌ NAD(+) + (S)-malate  (intracellular)
   Genes: PAZ_c18140

4. (S)-malate hydro-lyase (fumarate-forming) (MNXR2338_i), EC 4.2.1.2
   H2O + fumarate(2-) ⇌ (S)-malate  (intracellular)
   Genes: PAZ_c23890

5. (S)-malate:NAD+ oxidoreductase (decarboxylating) (MNXR3470_i), EC 1.1.1.38, 1.1.1.39, 1.1.1.40, 4.1.1.3
   NAD(+) + (S)-malate ⇌ NADH(2-) + CO(2) + pyruvate  (intracellular)
   Genes: PAZ_c03320 or PAZ_c09250

6. pyruvate:thiamin diphosphate acetaldehydetransferase (decarboxylating) (MNXR59103_i), EC 1.2.4.1, 2.2.1.6, 4.1.1.1
   H(+) + H(+) + pyruvate + Thiamine diphosphate ⇌ CO(2) + 2-Hydroxyethyl-ThPP  (intracellular)
   Genes: PAZ_c10320 or PAZ_c21640 or PAZ_c21650 or PAZ_c14440 or PAZ_c12770 or PAZ_c17930 or PAZ_c21630

7. R03270 (MNXR59470_i), EC 1.2.4.1
   H(+) + [Dihydrolipoyllysine-residue acetyltransferase] S-acetyldihydrolipoyllysine + Thiamine diphosphate ⇌ 2-Hydroxyethyl-ThPP + Enzyme N6-(lipoyl)lysine  (intracellular)
   Genes: PAZ_c10320 or PAZ_c21640 or PAZ_c21650 or PAZ_c12770 or PAZ_c17930 or PAZ_c21630

8. enzyme N6-(dihydrolipoyl)lysine:NAD+ oxidoreductase (MNXR60456_i), EC 1.8.1.4
   H(+) + NADH(2-) + Enzyme N6-(lipoyl)lysine ⇌ dihydrolipoylprotein + NAD(+)  (intracellular)
   Genes: PAZ_c12770 or PAZ_c17930 or PAZ_c07410 or PAZ_c13120 or PAZ_c19820 or PAZ_c19830 or PAZ_c10320 or PAZ_c21630 or PAZ_c21640 or PAZ_c21650

9. acetyl-CoA:enzyme N6-(dihydrolipoyl)lysine S-acetyltransferase (MNXR15075_i), EC 2.3.1.12
   dihydrolipoylprotein + acetyl-CoA(4-) ⇌ CoA + [Dihydrolipoyllysine-residue acetyltransferase] S-acetyldihydrolipoyllysine  (intracellular)
   Genes: PAZ_c21630 or PAZ_c10320 or PAZ_c12770 or PAZ_c17930 or PAZ_c21640 or PAZ_c21650

10. (S)-Lactate:NAD+ oxidoreductase (MNXR3215_i), EC 1.1.1.27
   H(+) + NADH(2-) + pyruvate ⇌ (S)-lactate + NAD(+)  (intracellular)
   Genes: PAZ_c00130 or PAZ_c09240 or PAZ_c20370

11. (S)-Lactate:ferricytochrome-c 2-oxidoreductase (MNXR3190_i), EC 1.1.2.3
   2 H(+) + pyruvate + 2 ferrocytochrome c ⇌ (S)-lactate + 2 ferricytochrome c  (intracellular)
   Genes: PAZ_c00130 or PAZ_c09240 or PAZ_c20370

12. (S)-Lactate:oxaloacetate oxidoreductase (MNXR6946_i), EC 1.1.99.7
   pyruvate + (S)-malate ⇌ (S)-lactate + oxaloacetate  (intracellular)
   Genes: PAZ_c00130 or PAZ_c09240 or PAZ_c20370

13. oxaloacetate carboxy-lyase (pyruvate-forming) (MNXR3932_i), EC 1.1.1.38, 1.1.1.40, 4.1.1.-, 4.1.1.3
   H(+) + oxaloacetate ⇌ CO(2) + pyruvate  (intracellular)
   Genes: PAZ_c20970

14. pyruvate:ubiquinone oxidoreductase (MNXR35807_i), EC 1.2.5.1
   H2O + pyruvate + Ubiquinone ⇌ CO(2) + acetate + Ubiquinol  (intracellular)
   Genes: PAZ_c15560

15. ATP:acetate adenylyltransferase (MNXR56306_i), EC 6.2.1.1
   H(+) + acetate + ATP ⇌ diphosphate(3-) + acetyl AMP  (intracellular)
   Genes: PAZ_c09470

16. acetyl adenylate:CoA acetyltransferase (MNXR56276_i), EC 6.2.1.1
   H(+) + AMP + acetyl-CoA(4-) ⇌ CoA + acetyl AMP  (intracellular)
   Genes: PAZ_c09470

17. ATP:pyruvate,phosphate phosphotransferase (MNXR4389_i), EC 2.7.9.1
   pyruvate + ATP + phosphate ⇌ H(+) + diphosphate(3-) + AMP + phosphoenolpyruvate  (intracellular)
   Genes: PAZ_c21350

18. ATP:pyruvate 2-O-phosphotransferase (MNXR4545_i), EC 2.7.1.40
   pyruvate + ATP ⇌ H(+) + ADP + phosphoenolpyruvate  (intracellular)
   Genes: PAZ_c08180 or PAZ_c08690

19. NTP:pyruvate O2-phosphotransferase (MNXR15015_i), EC 2.7.1.40
   pyruvate + ribonucleoside triphosphate ⇌ ribonucleoside diphosphate + phosphoenolpyruvate  (intracellular)
   Genes: PAZ_c08180

20. ATP:pyruvate,water phosphotransferase (MNXR4414_i), EC 2.7.9.2
   H2O + pyruvate + ATP ⇌ 2 H(+) + AMP + phosphoenolpyruvate + phosphate  (intracellular)
   Genes: PAZ_c08180

21. Acetate:CoA ligase (ADP-forming) (MNXR9724_i), EC 6.2.1.13
   CoA + acetate + ATP ⇌ acetyl-CoA(4-) + ADP + phosphate  (intracellular)
   Genes: PAZ_c09470

22. acetyl-CoA:3-methyl-2-oxobutanoate C-acetyltransferase (thioester-hydrolysing, carboxymethyl-forming) (MNXR3135_i), EC 2.3.3.13, 4.1.3.12
   H2O + acetyl-CoA(4-) + 3-methyl-2-oxobutanoate ⇌ H(+) + CoA + (2S)-2-isopropylmalate(2-)  (intracellular)
   Genes: PAZ_c09760

23. Acetyl-CoA:formate C-acetyltransferase (MNXR4175_i), EC 1.97.1.4, 2.3.1.54
   CoA + pyruvate ⇌ acetyl-CoA(4-) + formate  (intracellular)
   Genes: PAZ_c10320 or PAZ_c12770 or PAZ_c17930 or PAZ_c21630 or PAZ_c21640 or PAZ_c21650

24. pyruvate:ferredoxin 2-oxidoreductase (CoA-acetylating) (MNXR56605_i), EC 1.2.7.-, 1.2.7.1
   H(+) + CO(2) + reduced ferredoxin + acetyl-CoA(4-) ⇌ CoA + oxidized ferredoxin + pyruvate  (intracellular)
   Genes: PAZ_c10320 or PAZ_c12770 or PAZ_c17930 or PAZ_c21630 or PAZ_c21640 or PAZ_c21650 or PAZ_c01730

25. (S)-malate:NADP+ oxidoreductase (MNXR3468_i), EC 1.1.1.299, 1.1.1.82
   H(+) + oxaloacetate + NADPH ⇌ NADP(+) + (S)-malate  (intracellular)
   Genes: PAZ_c18140

26. Succinate:ubiquinone oxidoreductase (MNXR35686_i), EC 1.3.5.1
   succinate(2-) + Ubiquinone ⇌ Ubiquinol + fumarate(2-)  (intracellular)
   Genes: PAZ_c09850 or PAZ_c09860 or PAZ_c09870 or PAZ_c15110 or PAZ_c15120 or PAZ_c15130